Vitamin B6 metabolism in Helicobacter cinaedi
Subsystem of 213.62 (emmamglass/Bacterial_Pathogens_GENRE_Database), a genome-scale metabolic model of Helicobacter cinaedi. It holds 7 reactions and 5 genes.
The model file names no subsystems; reactions are grouped by the subsystem or pathway that their identifiers have in BiGG, VMH, KEGG or MetaCyc, so a group may be only a fragment of its pathway.
The model names genes by KEGG entries, such as chyo:CHH_0674. These are probably homologs, not this organism's own genes.

1. O-Phospho-4-hydroxy-L-threonine phospho-lyase (adding water) (rxn03446_c), EC 4.2.3.1
   4-(Phosphonooxy)-threonine + H2O => 4-Hydroxy-L-threonine + Phosphate  (cytosol)
   Genes: chyo:CHH_0674 or hcp:HCN_0398

2. NAD-dependent threonine 4-phosphate dehydrogenase (rxn03951_c), EC 1.1.1.262
   NAD + 4-(Phosphonooxy)-threonine <=> 2-Amino-3-oxo-4-phosphonooxybutyrate + NADH + H+  (cytosol)
   Genes: hcp:HCN_1724 or rhj:HZY79_12550

3. rxn05116 (rxn05116_c)
   H+ + 2-Amino-3-oxo-4-phosphonooxybutyrate => 3-Amino-2-oxopropyl phosphate + CO2  (cytosol)
   Genes: hcp:HCN_1724 or rhj:HZY79_12550

4. pyridoxine 5'-phosphate synthase (rxn04070_c), EC 2.6.99.2
   3-Amino-2-oxopropyl phosphate + 1-deoxy-D-xylulose5-phosphate => Pyridoxine phosphate + 2 H2O + Phosphate + H+  (cytosol)
   Genes: hcp:HCN_1725

5. Pyridoxine:NADP+ 4-oxidoreductase (rxn01249_c), EC 1.1.1.65
   Pyridoxol + NADP <=> Pyridoxal + NADPH + H+  (cytosol)

6. ATP:pyridoxal 5'-phosphotransferase (rxn00124_c), EC 2.7.1.35
   ATP + Pyridoxal <=> Pyridoxal phosphate + ADP + H+  (cytosol)

7. Pyridoxal 5-Phosphate Synthase (rxn05144_c)
   L-Glutamine + Glyceraldehyde3-phosphate + D-Ribulose5-phosphate => 3 H2O + Phosphate + Pyridoxal phosphate + L-Glutamate + H+  (cytosol)

Genes: chyo:CHH_0674, hcp:HCN_0398, hcp:HCN_1724, rhj:HZY79_12550, hcp:HCN_1725